Alanine and aspartate metabolism in Enterococcus faecalis Merz89
Subsystem of AGORA2 Enterococcus faecalis Merz89, a genome-scale metabolic model of Enterococcus faecalis Merz89, version 2.01. It holds 6 reactions and 7 genes.

1. Alanine glyoxylate aminotransferase (irreversible) (AGTi), EC 2.6.1.44
   L-alanine + glyoxylate → Glycine + Pyruvate  (cytosol)
   Genes: WU3_RS11975 and WU3_RS11975

2. Alanine Racemase (ALAR), EC 5.1.1.1
   L-alanine ⇌ D-alanine  (cytosol)
   Genes: 1169250.3.786.peg

3. D-alanine--D-alanine ligase (EC 6.3.2.4) (ALAALA)
   2 D-alanine + ATP → ADP + D-Alanyl-D-alanine + H+ + phosphate  (cytosol)

4. Argininosuccinate Lyase (ARGSL), EC 4.3.2.1
   N(omega)-(L-Arginino)succinate ⇌ L-arginine + Fumarate  (cytosol)
   Genes: 1169250.3.2012_25.peg

5. L-Asparagine Amidohydrolase / Cyanoamino Acid Metabolism / Nitrogen Metabolism Ec:3.5.1.1 Ec:3.5.1.38 (r0127)
   L-asparagine + H2O → L-aspartate + Ammonium  (cytosol)
   Genes: 1169250.3.1135_15.peg

6. Aspartate Transaminase (ASPTA), EC 2.6.1.1
   2-Oxoglutarate + L-aspartate ⇌ L-glutamate + Oxaloacetate  (cytosol)
   Genes: 1169250.3.171.peg or 1169250.3.2022.peg or 1169250.3.825.peg